SRR9205627.asm1 (Gibbons-Lab/2021_microbiome_course_data): Nucleotide Metabolism
Organism: an organism or community that the file does not name
47 reactions and 19 genes.
The model file names no subsystems; reactions are grouped by the subsystem or pathway that their identifiers have in BiGG, VMH, KEGG or MetaCyc, so a group may be only a fragment of its pathway.

- AMP + Inorganic triphosphate <=> ADP + Diphosphate in the cytosol. Adenylate kinase (Inorganic triphosphate) (EC 2.7.4.3), encoded by k141_119_111. MetaNetX MNXR95451.
- AMP + Inorganic triphosphate <=> ADP + Diphosphate in the cytosol. Adenylate kinase (Inorganic triphosphate), encoded by k141_119_111.
- 5-amino-1-(5-phospho-D-ribosyl)imidazole + ATP + Bicarbonate => 5-amino-1-(5-phospho-D-ribosyl)imidazole-4-carboxylate + ADP + H+ + Phosphate in the cytosol. NCAIR synthetase and NCAIR mutase, encoded by k141_28_3.
- L-Aspartate + Carbamoyl phosphate => N-Carbamoyl-L-aspartate + H+ + Phosphate in the cytosol. Aspartate carbamoyltransferase, encoded by k141_124_66.
- ATP + Pyridoxamine => ADP + Pyridoxamine 5'-phosphate + H+ in the cytosol. ATP pyridoxal 5'-phosphotransferase, encoded by k141_41_441.
- Cytidine + DTTP <=> CMP + DTDP + H+ in the cytosol. DTTP cytidine 5'-phosphotransferase, encoded by k141_122_45.
- CMP + H2O + H+ => Ammonium + UMP in the cytosol. CMP deaminase (EC 3.5.4.12), encoded by k141_22_77 or k141_25_38. MetaNetX MNXR96803.
- ATP + Ammonium + UTP => ADP + CTP + 2 H+ + Phosphate in the cytosol. CTP synthase  NH3 (EC 6.3.4.2), encoded by k141_58_66. Rhea 16597, 16598; KEGG R00571; MetaNetX MNXR96944.
- ATP + Cytidine => ADP + CMP + H+ in the cytosol. Cytidine kinase (ATP), encoded by k141_122_45.
- Cytidine + GTP => CMP + GDP + H+ in the cytosol. Cytidine kinase (GTP), encoded by k141_122_45.
- Cytidine + DGTP <=> CMP + DGDP + H+ in the cytosol. Cytidylate kinase (dCMP,dGTP), encoded by k141_122_45.
- Cytidine + DATP => CMP + DADP + H+ in the cytosol. DATP cytidine 5'-phosphotransferase, encoded by k141_122_45.
- DATP + Uridine => DADP + UMP + H+ in the cytosol. DATP uridine 5'-phosphotransferase, encoded by k141_122_45.
- Cytidine + DCTP => CMP + DCDP + H+ in the cytosol. DCTP cytidine 5'-phosphotransferase, encoded by k141_122_45.
- DGTP + Uridine => DGDP + UMP + H+ in the cytosol. DGTP uridine 5'-phosphotransferase, encoded by k141_122_45.
- (S)-Dihydroorotate + NAD+ => H+ + NADH + Orotate in the cytosol. Dihydoorotic acid dehydrogenase NAD, encoded by k141_41_28 or (k141_41_124 and k141_41_125).
- ATP + Deoxyribose => 2-Deoxy-D-ribose 5-phosphate + ADP + H+ in the cytosol. Deoxyribokinase, encoded by k141_26_44.
- DTTP + Uridine => DTDP + UMP + H+ in the cytosol. DTTP uridine 5'-phosphotransferase, encoded by k141_122_45.
- Cytidine + DUTP => CMP + DUDP + H+ in the cytosol. DUTP cytidine 5'-phosphotransferase, encoded by k141_122_45.
- DUTP + Uridine => DUDP + UMP + H+ in the cytosol. DUTP uridine 5'-phosphotransferase, encoded by k141_122_45.
- ATP + L-Glutamate + TRNA (Glu) => AMP + L-Glutamyl-tRNA(Glu) + Diphosphate in the cytosol. Glutamyl-tRNA synthetase, encoded by k141_51_15.
- 5-Methylcytosine + H2O + H+ => Ammonium + Thymine in the cytosol. 5-Methylcytosine aminohydrolase (EC 3.5.4.1), encoded by k141_39_106. Rhea 30759, 30760; KEGG R01411; MetaNetX MNXR101425.
- DITP(4-) + H2O => DIMP C10H12N4O7P + Diphosphate + H+ in the cytosol. Nucleoside triphosphate pyrophosphorylase (ditp), encoded by k141_72_40.
- H2O + XTP => Diphosphate + Xanthosine 5'-phosphate + H+ in the cytosol. Nucleoside triphosphate pyrophosphorylase (xtp), encoded by k141_72_40.
- DGTP + H2O => DGMP + Diphosphate + H+ in the cytosol. Nucleoside triphosphate pyrophosphorylase (dgtp), encoded by k141_72_40.
- GTP + H2O => GMP + Diphosphate + H+ in the cytosol. Nucleoside triphosphate pyrophosphorylase (gtp), encoded by k141_72_40.
- H2O + UTP => Diphosphate + UMP + H+ in the cytosol. Nucleoside triphosphate pyrophosphorylase (utp), encoded by k141_72_40.
- H2O + ITP => IMP + Diphosphate + H+ in the cytosol. Nucleoside triphosphate pyrophosphorylase (itp), encoded by k141_72_40.
- Adenosine + Phosphate <=> Adenine + Alpha-D-Ribose 1-phosphate in the cytosol. Purine-nucleoside phosphorylase (Adenosine), encoded by k141_89_170.
- Deoxyadenosine + Phosphate <=> 2-Deoxy-D-ribose 1-phosphate + Adenine in the cytosol. Purine-nucleoside phosphorylase (Deoxyadenosine), encoded by k141_89_170.
- Deoxyuridine + Phosphate <=> 2-Deoxy-D-ribose 1-phosphate + Uracil in the cytosol. Deoxyuridine phosphorylase, encoded by k141_89_170.
- Deoxyguanosine + Phosphate <=> 2-Deoxy-D-ribose 1-phosphate + Guanine in the cytosol. Purine-nucleoside phosphorylase (Deoxyguanosine), encoded by k141_89_170.
- Deoxyinosine + Phosphate <=> 2-Deoxy-D-ribose 1-phosphate + Hypoxanthine in the cytosol. Purine-nucleoside phosphorylase (Deoxyinosine), encoded by k141_89_170.
- Inosine + Phosphate <=> Hypoxanthine + Alpha-D-Ribose 1-phosphate in the cytosol. Purine-nucleoside phosphorylase (Inosine), encoded by k141_89_170.
- Phosphate + Xanthosine <=> Alpha-D-Ribose 1-phosphate + Xanthine in the cytosol. Purine-nucleoside phosphorylase (Xanthosine), encoded by k141_89_170.
- Cytidine + Phosphate <=> Cytosine + Alpha-D-Ribose 1-phosphate in the cytosol. Pyrimidine-nucleoside phosphorylase (cytosine), no gene assigned.
- Guanosine + Phosphate => Guanine + Alpha-D-Ribose 1-phosphate in the cytosol. Purine-nucleoside phosphorylase (Guanosine), encoded by k141_89_170.
- ATP + Thymidine => ADP + DTMP + H+ in the cytosol. Thymidine kinase (ATP:thymidine), encoded by k141_39_67.
- Cytidine + UTP => CMP + UDP + H+ in the cytosol. UTP cytidine 5'-phosphotransferase, encoded by k141_122_45.
- DCTP + Uridine => DCDP + UMP + H+ in the cytosol. DCTP uridine 5'-phosphotransferase, encoded by k141_122_45.
- Uridine + UTP => UDP + UMP + H+ in the cytosol. UTP uridine 5'-phosphotransferase, encoded by k141_122_45.
- ATP + Uridine => ADP + UMP + H+ in the cytosol. Uridine kinase (ATP:Uridine), encoded by k141_122_45.
- GTP + Uridine => GDP + UMP + H+ in the cytosol. Uridine kinase (GTP:Uridine), encoded by k141_122_45.
- ITP + Uridine => IDP + UMP + H+ in the cytosol. Uridine kinase (ITP:Uridine), encoded by k141_122_45.
- Cytidine + ITP => CMP + IDP + H+ in the cytosol. ITP cytidine 5'-phosphotransferase, encoded by k141_75_227.
- ATP + Deoxyuridine => ADP + DUMP + H+ in the cytosol. Deoxyuridine kinase (ATP:Deoxyuridine), encoded by k141_39_67.
- DUMP + H2O => Deoxyuridine + Phosphate in the cytosol. 5'-nucleotidase (dUMP), encoded by k141_39_67 or k141_85_13.